A KEGG organism pathway
Organism: Pseudomonas aeruginosa MTB-1 (Prokaryotes > Bacteria > other Gammaproteobacteria > Pseudomonas)
Derived from the reference map by orthology, which does not show that the pathway is active here.

## Reaction sequence 1
1. Sulfate => Adenylyl sulfate. ATP + Sulfate <=> Diphosphate + Adenylyl sulfate (R00529, EC 2.7.7.4). Catalysed by bifunctional enzyme CysN/CysC: U769_23900; sulfate adenylyltransferase subunit 2: U769_23905.
2. Adenylyl sulfate => 3'-Phosphoadenylyl sulfate. ATP + Adenylyl sulfate <=> ADP + 3'-Phosphoadenylyl sulfate (R00509, EC 2.7.1.25). Catalysed by adenylylsulfate kinase: U769_18795; bifunctional enzyme CysN/CysC: U769_23900.
3. 3'-Phosphoadenylyl sulfate => Sulfite. Thioredoxin + 3'-Phosphoadenylyl sulfate <=> Thioredoxin disulfide + Sulfite + Adenosine 3',5'-bisphosphate (R02021, EC 1.8.4.8). Catalysed by phosphoadenosine phosphosulfate reductase: U769_16935.
4. Sulfite => Hydrogen sulfide. Hydrogen sulfide + 3 NADP+ + 3 H2O <=> Sulfite + 3 NADPH + 3 H+ (R00858, EC 1.8.1.2). Catalysed by sulfite reductase (NADPH) flavoprotein alpha-component: U769_24255; sulfite reductase (NADPH) hemoprotein beta-component: U769_04195, U769_16485.

## Further reactions
Hydrogen sulfide => L-Cysteine. O-Acetyl-L-serine + Hydrogen sulfide <=> L-Cysteine + Acetate (R00897, EC 2.5.1.47). Catalysed by cysteine synthase: U769_11610, U769_20485.

The pathway described above: Sulfur cycle - Pseudomonas aeruginosa MTB-1
KEGG pathway paem01320
Class: Pathway map

## Modules complete in this genome
Cysteine biosynthesis, serine => cysteine (M00021)
Assimilatory sulfate reduction, sulfate => H2S (M00176)
